Folate metabolism in Acinetobacter baumannii NIPH 70
Subsystem of AGORA2 Acinetobacter baumannii NIPH 70, a genome-scale metabolic model of Acinetobacter baumannii NIPH 70, version 2.01. It holds 24 reactions and 23 genes.

reaction | equation | compartment | EC | gene rule | PMID
4-amino-4-deoxychorismate synthase | chorismate + L-glutamine => 4-amino-4-deoxychorismate + L-glutamate | cytosol | 2.6.1.85 | 1217628.3.1063_21.peg or 1217628.3.2879_22.peg | -
4-aminobenzoate synthase | 4-amino-4-deoxychorismate => 4-Aminobenzoate + H+ + Pyruvate | cytosol | 4.1.3.38 | 1217628.3.903.peg | -
dihydropteroate synthase | 2-Amino-4-hydroxy-6-hydroxymethyl-7,8-dihydropteridine + 4-Aminobenzoate => Dihydropteroate + H2O | cytosol | 2.5.1.15 | F915_RS09665 | -
dihydrofolate synthase | ATP + Dihydropteroate + L-glutamate => ADP + 7,8-Dihydrofolate + H+ + phosphate | cytosol | 6.3.2.12 | 1217628.3.566_11_19.peg | -
dihydrofolate reductase | 7,8-Dihydrofolate + NADP+ <=> Folate + NADPH | cytosol | 1.5.1.3 | F915_RS20860 | -
Dihydrofolate Reductase | 7,8-Dihydrofolate + H+ + NADPH <=> NADP+ + 5,6,7,8-Tetrahydrofolate | cytosol | 1.5.1.3 | 1217628.3.1640_12.peg or 1217628.3.3031_12.peg | -
TetrahydrofolateL-glutamate gamma-ligase (ADP-forming) | ATP + L-glutamate + 5,6,7,8-Tetrahydrofolate => ADP + H+ + phosphate + Tetrahydrofolyl-[Glu](2) | cytosol | 6.3.2.17 | 1217628.3.566_11_19.peg | -
dihydropteroate synthase | 2-Amino-4-hydroxy-6-hydroxymethyl-7,8-dihydropteridine diphosphate + 4-Aminobenzoate => Dihydropteroate + Diphosphate | cytosol | 2.5.1.15 | 1217628.3.764.peg | -
Folylpolyglutamate Synthetase (10Fthf) | 10-Formyltetrahydrofolate + ATP + 4 L-glutamate => 10-formyltetrahydrofolate-[Glu](5) + ADP + 3 H2O + H+ + phosphate | cytosol | 6.3.2.17 | F915_RS08685 and F915_RS08685 | -
alkaline phosphatase (Dihydroneopterin) | 7,8-dihydroneopterin 3-triphosphate(4-) + 3 H2O => Dihydroneopterin + 2 H+ + 3 phosphate | cytosol | 3.1.3.1 | F915_RS04670 or F915_RS04930 or F915_RS20825 | -
dihydroneopterin aldolase | Dihydroneopterin => 2-Amino-4-hydroxy-6-hydroxymethyl-7,8-dihydropteridine + glycolaldehyde | cytosol | 4.1.2.25 | 1217628.3.1285_7.peg | -
2-amino-4-hydroxy-6-hydroxymethyldihydropteridine diphosphokinase | 2-Amino-4-hydroxy-6-hydroxymethyl-7,8-dihydropteridine + ATP => 2-Amino-4-hydroxy-6-hydroxymethyl-7,8-dihydropteridine diphosphate + AMP + H+ | cytosol | 2.7.6.3 | 1217628.3.1286.peg or 1217628.3.2929.peg | -
Meso-diaminopimelate D-dehydrogenase | meso-2,6-Diaminoheptanedioate + H2O + NADP+ <=> H+ + L-2-Amino-6-oxopimelate + NADPH + Ammonium | cytosol | 1.4.1.16 | 1217628.3.831.peg | -
Dihydroneopterin triphosphate pyrophosphatase | 7,8-dihydroneopterin 3-triphosphate(4-) + H2O => Dihydroneopterin monophosphate + H+ + Diphosphate | cytosol | 3.6.1.- | - | -
Dihydroneopterin monophosphate dephosphorylase | Dihydroneopterin monophosphate + H2O => Dihydroneopterin + phosphate | cytosol | 3.6.1.- | - | -
5-Formethyltetrahydrofolate Cyclo-Ligase | 5-formyltetrahydrofolate(2-) + ATP => ADP + 5,10-Methenyltetrahydrofolate + phosphate | cytosol | 6.3.3.2 | F915_RS18425 | -
Methenyltetrahydrofolate Cyclohydrolase | H2O + 5,10-Methenyltetrahydrofolate <=> 10-Formyltetrahydrofolate + H+ | cytosol | 3.5.4.9 | F915_RS09700 and F915_RS09700 | -
formyltetrahydrofolate deformylase | 10-Formyltetrahydrofolate + H2O => Formate + H+ + 5,6,7,8-Tetrahydrofolate | cytosol | 3.5.1.10 | F915_RS20890 | -
Methylenetetrahydrofolate Dehydrogenase (NADP) | 5,10-Methylenetetrahydrofolate + NADP+ <=> 5,10-Methenyltetrahydrofolate + NADPH | cytosol | 1.5.1.5 | F915_RS09700 and F915_RS09700 | -
methylenetetrahydrofolate reductase NADPH2 | 5-Methyltetrahydrofolate + NADP+ <=> 2 H+ + 5,10-Methylenetetrahydrofolate + NADPH | cytosol | 1.5.1.20 | F915_RS14300 or F915_RS11235 | -
GTP 7, 8-8, 9-Dihydrolase | GTP + H2O => Formamidopyrimidine nucleoside triphosphate | cytosol | 3.5.4.16 | F915_RS11100 | -
Formamidopyrimidine Nucleoside Triphosphate 7, 8-8, 9-Dihydrolase | Formamidopyrimidine nucleoside triphosphate + H2O => 2,5-Diaminopyrimidine nucleoside triphosphate + Formate + H+ | cytosol | 3.5.4.16 | F915_RS11100 | -
GTP 7, 8-8, 9-Dihydrolase | 2,5-Diaminopyrimidine nucleoside triphosphate => 2,5-Diamino-6-(5-triphosphoryl-3,4-trihydroxy-2-oxopentyl)- amino-4-oxopyrimidine | cytosol | 3.5.4.16 | F915_RS11100 | -
2-Amino-4-Hydroxy-6- (Erythro-1, 2, 3-Trihydroxypropyl) Dihydropteridine Triphosphate 7, 8-8, 9-Dihydrolase | 7,8-dihydroneopterin 3-triphosphate(4-) + H2O => 2,5-Diamino-6-(5-triphosphoryl-3,4-trihydroxy-2-oxopentyl)- amino-4-oxopyrimidine | cytosol | 3.5.4.16 | F915_RS11100 | -

Genes: 1217628.3.903.peg, 1217628.3.1063_21.peg, 1217628.3.2879_22.peg, F915_RS04670, F915_RS04930, F915_RS20825, 1217628.3.831.peg, F915_RS20860, 1217628.3.1640_12.peg, 1217628.3.3031_12.peg, 1217628.3.566_11_19.peg, 1217628.3.1285_7.peg, F915_RS09665, 1217628.3.764.peg, F915_RS08685, F915_RS18425, F915_RS20890, 1217628.3.1286.peg, 1217628.3.2929.peg, F915_RS14300, F915_RS11235, F915_RS09700, F915_RS11100